A KEGG organism pathway
Organism: Lactococcus garvieae ATCC 49156 (Prokaryotes > Bacteria > Bacilli > Lactococcus)
The steps and any description are KEGG's general ones. This genome's genes are matched to them by orthology.

Reaction sequence 1
Step 1: Chorismate <=> Isochorismate (R01717, EC 5.4.4.2). Catalysed by menaquinone-specific isochorismate synthase: LCGT_0620.
Step 2: Isochorismate => 2-Succinyl-5-enolpyruvyl-6-hydroxy-3-cyclohexene-1-carboxylate. Isochorismate + 2-Oxoglutarate <=> 2-Succinyl-5-enolpyruvyl-6-hydroxy-3-cyclohexene-1-carboxylate + CO2 (R08165, EC 2.2.1.9). Catalysed by 2-succinyl-5-enolpyruvyl-6-hydroxy-3-cyclohexene-1-carboxylate synthase: LCGT_0619.
Step 3: 2-Succinyl-5-enolpyruvyl-6-hydroxy-3-cyclohexene-1-carboxylate => (1R,6R)-6-Hydroxy-2-succinylcyclohexa-2,4-diene-1-carboxylate. 2-Succinyl-5-enolpyruvyl-6-hydroxy-3-cyclohexene-1-carboxylate <=> (1R,6R)-6-Hydroxy-2-succinylcyclohexa-2,4-diene-1-carboxylate + Pyruvate (R08166, EC 4.2.99.20). Catalysed by 2-succinyl-6-hydroxy-2,4-cyclohexadiene-1-carboxylate synthase: LCGT_0618.
Step 4: (1R,6R)-6-Hydroxy-2-succinylcyclohexa-2,4-diene-1-carboxylate => 2-Succinylbenzoate. 2-Succinylbenzoate + H2O <=> (1R,6R)-6-Hydroxy-2-succinylcyclohexa-2,4-diene-1-carboxylate (R04031, EC 4.2.1.113). Catalysed by o-succinylbenzoate synthase: LCGT_0614.
Step 5: 2-Succinylbenzoate => 2-Succinylbenzoyl-CoA. ATP + 2-Succinylbenzoate + CoA <=> AMP + Diphosphate + 2-Succinylbenzoyl-CoA (R04030, EC 6.2.1.26). Catalysed by o-succinylbenzoate---CoA ligase: LCGT_0616.
Step 6: 2-Succinylbenzoyl-CoA <=> 1,4-Dihydroxy-2-naphthoyl-CoA. 2-Succinylbenzoyl-CoA <=> 1,4-Dihydroxy-2-naphthoyl-CoA + H2O (R07263, EC 4.1.3.36). Catalysed by naphthoate synthase: LCGT_0617.
Step 7: 1,4-Dihydroxy-2-naphthoyl-CoA => 1,4-Dihydroxy-2-naphthoate. 1,4-Dihydroxy-2-naphthoyl-CoA + H2O <=> 1,4-Dihydroxy-2-naphthoate + CoA (R07262, EC 3.1.2.28). Catalysed by 1,4-dihydroxy-2-naphthoyl-CoA hydrolase: LCGT_0613.
Step 8: 1,4-Dihydroxy-2-naphthoate + all-trans-Polyprenyl diphosphate => Demethylmenaquinol. all-trans-Polyprenyl diphosphate + 1,4-Dihydroxy-2-naphthoate <=> Demethylmenaquinol + Diphosphate + CO2 (R10757, EC 2.5.1.74). Catalysed by 1,4-dihydroxy-2-naphthoate polyprenyltransferase: LCGT_0097.
Step 9: Demethylmenaquinol => Menaquinol. Demethylmenaquinol + S-Adenosyl-L-methionine <=> Menaquinol + S-Adenosyl-L-homocysteine (R09736, EC 2.1.1.163). Catalysed by demethylmenaquinone methyltransferase / 2-methoxy-6-polyprenyl-1,4-benzoquinol methylase: LCGT_1491.

Further reactions
* 2-Methoxy-6-all-trans-polyprenyl-1,4-benzoquinol => 5-Methoxy-2-methyl-3-(all-trans-polyprenyl)benzene-1,4-diol. S-Adenosyl-L-methionine + 2-Methoxy-6-all-trans-polyprenyl-1,4-benzoquinol <=> S-Adenosyl-L-homocysteine + 5-Methoxy-2-methyl-3-(all-trans-polyprenyl)benzene-1,4-diol (R09737, EC 2.1.1.201). Catalysed by demethylmenaquinone methyltransferase / 2-methoxy-6-polyprenyl-1,4-benzoquinol methylase: LCGT_1491.
* 2-Polyprenyl-6-methoxy-1,4-benzoquinone + S-Adenosyl-L-methionine <=> 2-Polyprenyl-3-methyl-6-methoxy-1,4-benzoquinone + S-Adenosyl-L-homocysteine (R08774). Catalysed by demethylmenaquinone methyltransferase / 2-methoxy-6-polyprenyl-1,4-benzoquinol methylase: LCGT_1491.

This pathway is Ubiquinone and other terpenoid-quinone biosynthesis - Lactococcus garvieae ATCC 49156.
KEGG pathway lgr00130
Class: Metabolism > Metabolism of cofactors and vitamins

Modules complete in this genome
* Menaquinone biosynthesis, chorismate (+ polyprenyl-PP) => menaquinol (M00116)
